A KEGG organism pathway
Organism: Sediminicurvatus halobius (Prokaryotes > Bacteria > other Gammaproteobacteria > Sediminicurvatus)
Genes are placed on KEGG's reference pathway by orthology. The organism may not use every step.

## Reaction sequence 1
Step 1: Acetyl-[acyl-carrier protein] + Malonyl-[acyl-carrier protein] => Acetoacetyl-[acp]. Acetyl-[acyl-carrier protein] + Malonyl-[acyl-carrier protein] <=> Acetoacetyl-[acp] + CO2 + Acyl-carrier protein (R04355, EC 2.3.1.179, 2.3.1.41). Catalysed by 3-oxoacyl-[acyl-carrier-protein] synthase I: fabB (LMH63_11270); 3-oxoacyl-[acyl-carrier-protein] synthase II: fabF (LMH63_12055).
Step 2: Acetoacetyl-[acp] => (3R)-3-Hydroxybutanoyl-[acyl-carrier protein]. (3R)-3-Hydroxybutanoyl-[acyl-carrier protein] + NADP+ <=> Acetoacetyl-[acp] + NADPH + H+ (R04533, EC 1.1.1.100). Catalysed by 3-oxoacyl-[acyl-carrier protein] reductase: LMH63_02580, fabG (LMH63_12065), LMH63_18320.
Step 3: (3R)-3-Hydroxybutanoyl-[acyl-carrier protein] => But-2-enoyl-[acyl-carrier protein]. (3R)-3-Hydroxybutanoyl-[acyl-carrier protein] <=> But-2-enoyl-[acyl-carrier protein] + H2O (R04428, EC 4.2.1.59). Catalysed by 3-hydroxyacyl-[acyl-carrier protein] dehydratase / trans-2-decenoyl-[acyl-carrier protein] isomerase: fabA (LMH63_11275); 3-hydroxyacyl-[acyl-carrier-protein] dehydratase: fabZ (LMH63_10140).
Step 4: But-2-enoyl-[acyl-carrier protein] => Butyryl-[acp]. Butyryl-[acp] + NAD+ <=> But-2-enoyl-[acyl-carrier protein] + NADH + H+ (R04429, EC 1.3.1.9). Catalysed by enoyl-[acyl-carrier protein] reductase I: LMH63_13405, fabI (LMH63_16500). Alternatively: Butyryl-[acp] + NADP+ <=> But-2-enoyl-[acyl-carrier protein] + NADPH + H+ (R04430, EC 1.3.1.10). Catalysed by enoyl-[acyl-carrier protein] reductase I: LMH63_13405, fabI.
Step 5: Butyryl-[acp] + Malonyl-[acyl-carrier protein] => 3-Oxohexanoyl-[acp]. Butyryl-[acp] + Malonyl-[acyl-carrier protein] <=> 3-Oxohexanoyl-[acp] + CO2 + Acyl-carrier protein (R04952, EC 2.3.1.179, 2.3.1.41). Catalysed by 3-oxoacyl-[acyl-carrier-protein] synthase I: fabB; 3-oxoacyl-[acyl-carrier-protein] synthase II: fabF.
Step 6: 3-Oxohexanoyl-[acp] => (3R)-3-Hydroxyhexanoyl-[acyl-carrier protein]. (3R)-3-Hydroxyhexanoyl-[acyl-carrier protein] + NADP+ <=> 3-Oxohexanoyl-[acp] + NADPH + H+ (R04953, EC 1.1.1.100). Catalysed by 3-oxoacyl-[acyl-carrier protein] reductase: LMH63_02580, fabG, LMH63_18320.
Step 7: (3R)-3-Hydroxyhexanoyl-[acyl-carrier protein] => trans-Hex-2-enoyl-[acp]. (3R)-3-Hydroxyhexanoyl-[acyl-carrier protein] <=> trans-Hex-2-enoyl-[acp] + H2O (R04954, EC 4.2.1.59). Catalysed by 3-hydroxyacyl-[acyl-carrier protein] dehydratase / trans-2-decenoyl-[acyl-carrier protein] isomerase: fabA; 3-hydroxyacyl-[acyl-carrier-protein] dehydratase: fabZ.
Step 8: trans-Hex-2-enoyl-[acp] => Hexanoyl-[acp]. Hexanoyl-[acp] + NAD+ <=> trans-Hex-2-enoyl-[acp] + NADH + H+ (R04955, EC 1.3.1.9). Catalysed by enoyl-[acyl-carrier protein] reductase I: LMH63_13405, fabI. Alternatively: Hexanoyl-[acp] + NADP+ <=> trans-Hex-2-enoyl-[acp] + NADPH + H+ (R04956, EC 1.3.1.10). Catalysed by enoyl-[acyl-carrier protein] reductase I: LMH63_13405, fabI.
Step 9: Hexanoyl-[acp] + Malonyl-[acyl-carrier protein] => 3-Oxooctanoyl-[acp]. Hexanoyl-[acp] + Malonyl-[acyl-carrier protein] <=> 3-Oxooctanoyl-[acp] + CO2 + Acyl-carrier protein (R04957, EC 2.3.1.179, 2.3.1.41). Catalysed by 3-oxoacyl-[acyl-carrier-protein] synthase I: fabB; 3-oxoacyl-[acyl-carrier-protein] synthase II: fabF.
Step 10: 3-Oxooctanoyl-[acp] => (3R)-3-Hydroxyoctanoyl-[acyl-carrier protein]. (3R)-3-Hydroxyoctanoyl-[acyl-carrier protein] + NADP+ <=> 3-Oxooctanoyl-[acp] + NADPH + H+ (R04536, EC 1.1.1.100). Catalysed by 3-oxoacyl-[acyl-carrier protein] reductase: LMH63_02580, fabG, LMH63_18320.
Step 11: (3R)-3-Hydroxyoctanoyl-[acyl-carrier protein] => trans-Oct-2-enoyl-[acp]. (3R)-3-Hydroxyoctanoyl-[acyl-carrier protein] <=> trans-Oct-2-enoyl-[acp] + H2O (R04537, EC 4.2.1.59). Catalysed by 3-hydroxyacyl-[acyl-carrier protein] dehydratase / trans-2-decenoyl-[acyl-carrier protein] isomerase: fabA; 3-hydroxyacyl-[acyl-carrier-protein] dehydratase: fabZ.
Step 12: trans-Oct-2-enoyl-[acp] => Octanoyl-[acp]. Octanoyl-[acp] + NAD+ <=> trans-Oct-2-enoyl-[acp] + NADH + H+ (R04958, EC 1.3.1.9). Catalysed by enoyl-[acyl-carrier protein] reductase I: LMH63_13405, fabI. Alternatively: Octanoyl-[acp] + NADP+ <=> trans-Oct-2-enoyl-[acp] + NADPH + H+ (R04959, EC 1.3.1.10). Catalysed by enoyl-[acyl-carrier protein] reductase I: LMH63_13405, fabI.
Step 13: Octanoyl-[acp] + Malonyl-[acyl-carrier protein] => 3-Oxodecanoyl-[acp]. Octanoyl-[acp] + Malonyl-[acyl-carrier protein] <=> 3-Oxodecanoyl-[acp] + CO2 + Acyl-carrier protein (R04960, EC 2.3.1.179, 2.3.1.41). Catalysed by 3-oxoacyl-[acyl-carrier-protein] synthase I: fabB; 3-oxoacyl-[acyl-carrier-protein] synthase II: fabF.
Step 14: 3-Oxodecanoyl-[acp] => (3R)-3-Hydroxydecanoyl-[acyl-carrier protein]. (3R)-3-Hydroxydecanoyl-[acyl-carrier protein] + NADP+ <=> 3-Oxodecanoyl-[acp] + NADPH (R04534, EC 1.1.1.100). Catalysed by 3-oxoacyl-[acyl-carrier protein] reductase: LMH63_02580, fabG, LMH63_18320.
Step 15: (3R)-3-Hydroxydecanoyl-[acyl-carrier protein] => trans-Dec-2-enoyl-[acp]. (3R)-3-Hydroxydecanoyl-[acyl-carrier protein] <=> trans-Dec-2-enoyl-[acp] + H2O (R04535, EC 4.2.1.59). Catalysed by 3-hydroxyacyl-[acyl-carrier protein] dehydratase / trans-2-decenoyl-[acyl-carrier protein] isomerase: fabA; 3-hydroxyacyl-[acyl-carrier-protein] dehydratase: fabZ.
Step 16: trans-Dec-2-enoyl-[acp] => Decanoyl-[acp]. Decanoyl-[acp] + NAD+ <=> trans-Dec-2-enoyl-[acp] + NADH + H+ (R04961, EC 1.3.1.9). Catalysed by enoyl-[acyl-carrier protein] reductase I: LMH63_13405, fabI. Alternatively: Decanoyl-[acp] + NADP+ <=> trans-Dec-2-enoyl-[acp] + NADPH + H+ (R04962, EC 1.3.1.10). Catalysed by enoyl-[acyl-carrier protein] reductase I: LMH63_13405, fabI.
Step 17: Decanoyl-[acp] + Malonyl-[acyl-carrier protein] => 3-Oxododecanoyl-[acp]. Decanoyl-[acp] + Malonyl-[acyl-carrier protein] <=> 3-Oxododecanoyl-[acp] + CO2 + Acyl-carrier protein (R04963, EC 2.3.1.179, 2.3.1.41). Catalysed by 3-oxoacyl-[acyl-carrier-protein] synthase I: fabB; 3-oxoacyl-[acyl-carrier-protein] synthase II: fabF.
Step 18: 3-Oxododecanoyl-[acp] => (3R)-3-Hydroxydodecanoyl-[acyl-carrier protein]. (3R)-3-Hydroxydodecanoyl-[acyl-carrier protein] + NADP+ <=> 3-Oxododecanoyl-[acp] + NADPH + H+ (R04964, EC 1.1.1.100). Catalysed by 3-oxoacyl-[acyl-carrier protein] reductase: LMH63_02580, fabG, LMH63_18320.
Step 19: (3R)-3-Hydroxydodecanoyl-[acyl-carrier protein] => trans-Dodec-2-enoyl-[acp]. (3R)-3-Hydroxydodecanoyl-[acyl-carrier protein] <=> trans-Dodec-2-enoyl-[acp] + H2O (R04965, EC 4.2.1.59). Catalysed by 3-hydroxyacyl-[acyl-carrier protein] dehydratase / trans-2-decenoyl-[acyl-carrier protein] isomerase: fabA; 3-hydroxyacyl-[acyl-carrier-protein] dehydratase: fabZ.
Step 20: trans-Dodec-2-enoyl-[acp] => Dodecanoyl-[acyl-carrier protein]. Dodecanoyl-[acyl-carrier protein] + NAD+ <=> trans-Dodec-2-enoyl-[acp] + NADH + H+ (R04724, EC 1.3.1.9). Catalysed by enoyl-[acyl-carrier protein] reductase I: LMH63_13405, fabI. Alternatively: Dodecanoyl-[acyl-carrier protein] + NADP+ <=> trans-Dodec-2-enoyl-[acp] + NADPH + H+ (R04725, EC 1.3.1.10). Catalysed by enoyl-[acyl-carrier protein] reductase I: LMH63_13405, fabI.
Step 21: Dodecanoyl-[acyl-carrier protein] + Malonyl-[acyl-carrier protein] => 3-Oxotetradecanoyl-[acp]. Dodecanoyl-[acyl-carrier protein] + Malonyl-[acyl-carrier protein] <=> 3-Oxotetradecanoyl-[acp] + CO2 + Acyl-carrier protein (R04726, EC 2.3.1.179, 2.3.1.41). Catalysed by 3-oxoacyl-[acyl-carrier-protein] synthase I: fabB; 3-oxoacyl-[acyl-carrier-protein] synthase II: fabF.
Step 22: 3-Oxotetradecanoyl-[acp] => (3R)-3-Hydroxytetradecanoyl-[acyl-carrier protein]. (3R)-3-Hydroxytetradecanoyl-[acyl-carrier protein] + NADP+ <=> 3-Oxotetradecanoyl-[acp] + NADPH + H+ (R04566, EC 1.1.1.100). Catalysed by 3-oxoacyl-[acyl-carrier protein] reductase: LMH63_02580, fabG, LMH63_18320.
Step 23: (3R)-3-Hydroxytetradecanoyl-[acyl-carrier protein] => trans-Tetradec-2-enoyl-[acp]. (3R)-3-Hydroxytetradecanoyl-[acyl-carrier protein] <=> trans-Tetradec-2-enoyl-[acp] + H2O (R04568, EC 4.2.1.59). Catalysed by 3-hydroxyacyl-[acyl-carrier protein] dehydratase / trans-2-decenoyl-[acyl-carrier protein] isomerase: fabA; 3-hydroxyacyl-[acyl-carrier-protein] dehydratase: fabZ.
Step 24: trans-Tetradec-2-enoyl-[acp] => Tetradecanoyl-[acp]. Tetradecanoyl-[acp] + NAD+ <=> trans-Tetradec-2-enoyl-[acp] + NADH + H+ (R04966, EC 1.3.1.9). Catalysed by enoyl-[acyl-carrier protein] reductase I: LMH63_13405, fabI. Alternatively: Tetradecanoyl-[acp] + NADP+ <=> trans-Tetradec-2-enoyl-[acp] + NADPH + H+ (R04967, EC 1.3.1.10). Catalysed by enoyl-[acyl-carrier protein] reductase I: LMH63_13405, fabI.
Step 25: Tetradecanoyl-[acp] + Malonyl-[acyl-carrier protein] => 3-Oxohexadecanoyl-[acp]. Tetradecanoyl-[acp] + Malonyl-[acyl-carrier protein] <=> 3-Oxohexadecanoyl-[acp] + CO2 + Acyl-carrier protein (R04968, EC 2.3.1.179, 2.3.1.41). Catalysed by 3-oxoacyl-[acyl-carrier-protein] synthase I: fabB; 3-oxoacyl-[acyl-carrier-protein] synthase II: fabF.
Step 26: 3-Oxohexadecanoyl-[acp] => (3R)-3-Hydroxypalmitoyl-[acyl-carrier protein]. (3R)-3-Hydroxypalmitoyl-[acyl-carrier protein] + NADP+ <=> 3-Oxohexadecanoyl-[acp] + NADPH + H+ (R04543, EC 1.1.1.100). Catalysed by 3-oxoacyl-[acyl-carrier protein] reductase: LMH63_02580, fabG, LMH63_18320.
Step 27: (3R)-3-Hydroxypalmitoyl-[acyl-carrier protein] => trans-Hexadec-2-enoyl-[acp]. (3R)-3-Hydroxypalmitoyl-[acyl-carrier protein] <=> trans-Hexadec-2-enoyl-[acp] + H2O (R04544, EC 4.2.1.59). Catalysed by 3-hydroxyacyl-[acyl-carrier protein] dehydratase / trans-2-decenoyl-[acyl-carrier protein] isomerase: fabA; 3-hydroxyacyl-[acyl-carrier-protein] dehydratase: fabZ.
Step 28: trans-Hexadec-2-enoyl-[acp] => Hexadecanoyl-[acp]. Hexadecanoyl-[acp] + NAD+ <=> trans-Hexadec-2-enoyl-[acp] + NADH + H+ (R04969, EC 1.3.1.9). Catalysed by enoyl-[acyl-carrier protein] reductase I: LMH63_13405, fabI. Alternatively: Hexadecanoyl-[acp] + NADP+ <=> trans-Hexadec-2-enoyl-[acp] + NADPH + H+ (R04970, EC 1.3.1.10). Catalysed by enoyl-[acyl-carrier protein] reductase I: LMH63_13405, fabI.

## Reaction sequence 2
Step 1: Palmitoyl-CoA => trans-Hexadec-2-enoyl-CoA. Palmitoyl-CoA + FAD <=> trans-Hexadec-2-enoyl-CoA + FADH2 (R01279, EC 1.3.99.-). Catalysed by acyl-CoA dehydrogenase: LMH63_06625, LMH63_07480.
Step 2: trans-Hexadec-2-enoyl-CoA <=> (S)-3-Hydroxyhexadecanoyl-CoA. (S)-3-Hydroxyhexadecanoyl-CoA <=> trans-Hexadec-2-enoyl-CoA + H2O (R04738, EC 4.2.1.17). Catalysed by 3-hydroxyacyl-CoA dehydrogenase / enoyl-CoA hydratase / 3-hydroxybutyryl-CoA epimerase: fadJ (LMH63_03265).
Step 3: (S)-3-Hydroxyhexadecanoyl-CoA <=> 3-Oxopalmitoyl-CoA. (S)-3-Hydroxyhexadecanoyl-CoA + NAD+ <=> 3-Oxopalmitoyl-CoA + NADH + H+ (R04737, EC 1.1.1.35). Catalysed by 3-hydroxyacyl-CoA dehydrogenase / enoyl-CoA hydratase / 3-hydroxybutyryl-CoA epimerase: fadJ; 3-hydroxyacyl-CoA dehydrogenase: LMH63_07485.
Step 4: 3-Oxopalmitoyl-CoA <=> Tetradecanoyl-CoA + Acetyl-CoA. Tetradecanoyl-CoA + Acetyl-CoA <=> CoA + 3-Oxopalmitoyl-CoA (R03991, EC 2.3.1.16). Catalysed by acetyl-CoA acyltransferase: fadI (LMH63_03260), LMH63_07490.
Step 5: Tetradecanoyl-CoA => trans-Tetradec-2-enoyl-CoA. Tetradecanoyl-CoA + FAD <=> trans-Tetradec-2-enoyl-CoA + FADH2 (R03990, EC 1.3.99.-). Catalysed by acyl-CoA dehydrogenase: LMH63_06625, LMH63_07480.
Step 6: trans-Tetradec-2-enoyl-CoA <=> (S)-3-Hydroxytetradecanoyl-CoA. (S)-3-Hydroxytetradecanoyl-CoA <=> trans-Tetradec-2-enoyl-CoA + H2O (R04740, EC 4.2.1.17). Catalysed by 3-hydroxyacyl-CoA dehydrogenase / enoyl-CoA hydratase / 3-hydroxybutyryl-CoA epimerase: fadJ.
Step 7: (S)-3-Hydroxytetradecanoyl-CoA <=> 3-Oxotetradecanoyl-CoA. (S)-3-Hydroxytetradecanoyl-CoA + NAD+ <=> 3-Oxotetradecanoyl-CoA + NADH (R04739, EC 1.1.1.35). Catalysed by 3-hydroxyacyl-CoA dehydrogenase / enoyl-CoA hydratase / 3-hydroxybutyryl-CoA epimerase: fadJ; 3-hydroxyacyl-CoA dehydrogenase: LMH63_07485.
Step 8: 3-Oxotetradecanoyl-CoA <=> Lauroyl-CoA + Acetyl-CoA. Lauroyl-CoA + Acetyl-CoA <=> CoA + 3-Oxotetradecanoyl-CoA (R03858, EC 2.3.1.16). Catalysed by acetyl-CoA acyltransferase: fadI, LMH63_07490.
Step 9: Lauroyl-CoA => 2-trans-Dodecenoyl-CoA. Lauroyl-CoA + FAD <=> 2-trans-Dodecenoyl-CoA + FADH2 (R03857, EC 1.3.99.-). Catalysed by acyl-CoA dehydrogenase: LMH63_06625, LMH63_07480.
Step 10: 2-trans-Dodecenoyl-CoA <=> (S)-3-Hydroxydodecanoyl-CoA. (S)-3-Hydroxydodecanoyl-CoA <=> 2-trans-Dodecenoyl-CoA + H2O (R04170, EC 4.2.1.17). Catalysed by 3-hydroxyacyl-CoA dehydrogenase / enoyl-CoA hydratase / 3-hydroxybutyryl-CoA epimerase: fadJ.
Step 11: (S)-3-Hydroxydodecanoyl-CoA <=> 3-Oxododecanoyl-CoA. (S)-3-Hydroxydodecanoyl-CoA + NAD+ <=> 3-Oxododecanoyl-CoA + NADH + H+ (R04741, EC 1.1.1.35). Catalysed by 3-hydroxyacyl-CoA dehydrogenase / enoyl-CoA hydratase / 3-hydroxybutyryl-CoA epimerase: fadJ; 3-hydroxyacyl-CoA dehydrogenase: LMH63_07485.
Step 12: 3-Oxododecanoyl-CoA <=> Decanoyl-CoA + Acetyl-CoA. Decanoyl-CoA + Acetyl-CoA <=> CoA + 3-Oxododecanoyl-CoA (R04742, EC 2.3.1.16). Catalysed by acetyl-CoA acyltransferase: fadI, LMH63_07490.
Step 13: Decanoyl-CoA => trans-Dec-2-enoyl-CoA. Decanoyl-CoA + FAD <=> trans-Dec-2-enoyl-CoA + FADH2 (R04754, EC 1.3.99.-). Catalysed by acyl-CoA dehydrogenase: LMH63_06625, LMH63_07480.
Step 14: trans-Dec-2-enoyl-CoA <=> (S)-Hydroxydecanoyl-CoA. (S)-Hydroxydecanoyl-CoA <=> trans-Dec-2-enoyl-CoA + H2O (R04744, EC 4.2.1.17). Catalysed by 3-hydroxyacyl-CoA dehydrogenase / enoyl-CoA hydratase / 3-hydroxybutyryl-CoA epimerase: fadJ.
Step 15: (S)-Hydroxydecanoyl-CoA <=> 3-Oxodecanoyl-CoA. (S)-Hydroxydecanoyl-CoA + NAD+ <=> 3-Oxodecanoyl-CoA + NADH + H+ (R04743, EC 1.1.1.35). Catalysed by 3-hydroxyacyl-CoA dehydrogenase: LMH63_07485.
Step 16: 3-Oxodecanoyl-CoA <=> Octanoyl-CoA + Acetyl-CoA. Octanoyl-CoA + Acetyl-CoA <=> CoA + 3-Oxodecanoyl-CoA (R03778, EC 2.3.1.16). Catalysed by acetyl-CoA acyltransferase: fadI, LMH63_07490.
Step 17: Octanoyl-CoA => trans-Oct-2-enoyl-CoA. Octanoyl-CoA + FAD <=> trans-Oct-2-enoyl-CoA + FADH2 (R03777, EC 1.3.99.-). Catalysed by acyl-CoA dehydrogenase: LMH63_06625, LMH63_07480.
Step 18: trans-Oct-2-enoyl-CoA <=> (S)-3-Hydroxyoctanoyl-CoA. (S)-3-Hydroxyoctanoyl-CoA <=> trans-Oct-2-enoyl-CoA + H2O (R04746, EC 4.2.1.17). Catalysed by 3-hydroxyacyl-CoA dehydrogenase / enoyl-CoA hydratase / 3-hydroxybutyryl-CoA epimerase: fadJ.
Step 19: (S)-3-Hydroxyoctanoyl-CoA <=> 3-Oxooctanoyl-CoA. (S)-3-Hydroxyoctanoyl-CoA + NAD+ <=> 3-Oxooctanoyl-CoA + NADH + H+ (R04745, EC 1.1.1.35). Catalysed by 3-hydroxyacyl-CoA dehydrogenase / enoyl-CoA hydratase / 3-hydroxybutyryl-CoA epimerase: fadJ; 3-hydroxyacyl-CoA dehydrogenase: LMH63_07485.
Step 20: 3-Oxooctanoyl-CoA <=> Hexanoyl-CoA + Acetyl-CoA. Hexanoyl-CoA + Acetyl-CoA <=> CoA + 3-Oxooctanoyl-CoA (R04747, EC 2.3.1.16). Catalysed by acetyl-CoA acyltransferase: fadI, LMH63_07490.
Step 21: Hexanoyl-CoA => trans-Hex-2-enoyl-CoA. Hexanoyl-CoA + FAD <=> trans-Hex-2-enoyl-CoA + FADH2 (R04751, EC 1.3.99.-). Catalysed by acyl-CoA dehydrogenase: LMH63_06625, LMH63_07480.
Step 22: trans-Hex-2-enoyl-CoA <=> (S)-Hydroxyhexanoyl-CoA. (S)-Hydroxyhexanoyl-CoA <=> trans-Hex-2-enoyl-CoA + H2O (R04749, EC 4.2.1.17). Catalysed by 3-hydroxyacyl-CoA dehydrogenase / enoyl-CoA hydratase / 3-hydroxybutyryl-CoA epimerase: fadJ.
Step 23: (S)-Hydroxyhexanoyl-CoA <=> 3-Oxohexanoyl-CoA. (S)-Hydroxyhexanoyl-CoA + NAD+ <=> 3-Oxohexanoyl-CoA + NADH + H+ (R04748, EC 1.1.1.35). Catalysed by 3-hydroxyacyl-CoA dehydrogenase / enoyl-CoA hydratase / 3-hydroxybutyryl-CoA epimerase: fadJ; 3-hydroxyacyl-CoA dehydrogenase: LMH63_07485.
Step 24: 3-Oxohexanoyl-CoA <=> Butanoyl-CoA + Acetyl-CoA. Acetyl-CoA + Butanoyl-CoA <=> CoA + 3-Oxohexanoyl-CoA (R01177, EC 2.3.1.16, 2.3.1.9). Catalysed by acetyl-CoA C-acetyltransferase: LMH63_03120, bktB (LMH63_16770), LMH63_17825, LMH63_19140; acetyl-CoA acyltransferase: fadI, LMH63_07490.
Step 25: Butanoyl-CoA <=> Crotonoyl-CoA. Butanoyl-CoA + FAD <=> FADH2 + Crotonoyl-CoA (R01175, EC 1.3.99.-). Catalysed by acyl-CoA dehydrogenase: LMH63_06625, LMH63_07480.
Step 26: Crotonoyl-CoA <=> (S)-3-Hydroxybutanoyl-CoA. (S)-3-Hydroxybutanoyl-CoA <=> Crotonoyl-CoA + H2O (R03026, EC 4.2.1.17). Catalysed by 3-hydroxyacyl-CoA dehydrogenase / enoyl-CoA hydratase / 3-hydroxybutyryl-CoA epimerase: fadJ.
Step 27: (S)-3-Hydroxybutanoyl-CoA <=> Acetoacetyl-CoA. (S)-3-Hydroxybutanoyl-CoA + NAD+ <=> Acetoacetyl-CoA + NADH + H+ (R01975, EC 1.1.1.35). Catalysed by 3-hydroxyacyl-CoA dehydrogenase / enoyl-CoA hydratase / 3-hydroxybutyryl-CoA epimerase: fadJ; 3-hydroxyacyl-CoA dehydrogenase: LMH63_07485.
Step 28: Acetoacetyl-CoA <=> Acetyl-CoA. 2 Acetyl-CoA <=> CoA + Acetoacetyl-CoA (R00238, EC 2.3.1.16, 2.3.1.9). Catalysed by acetyl-CoA C-acetyltransferase: LMH63_03120, bktB, LMH63_17825, LMH63_19140; acetyl-CoA acyltransferase: fadI, LMH63_07490.

## Reaction sequence 3 (genes listed for only part of it)
Step 1: Acetyl-CoA => Malonyl-CoA. ATP + Acetyl-CoA + HCO3- <=> ADP + Orthophosphate + Malonyl-CoA (R00742, EC 6.4.1.2). Catalysed by acetyl-CoA carboxylase, biotin carboxylase subunit: accC (LMH63_00885); acetyl-CoA carboxylase carboxyl transferase subunit alpha: LMH63_10180; acetyl-CoA carboxylase carboxyl transferase subunit beta: accD (LMH63_04920); acetyl-CoA carboxylase biotin carboxyl carrier protein: accB (LMH63_00890).
Step 2: Malonyl-CoA => Malonyl-[acyl-carrier protein]. Malonyl-CoA + Acyl-carrier protein <=> CoA + Malonyl-[acyl-carrier protein] (R01626, EC 2.3.1.39). Catalysed by [acyl-carrier-protein] S-malonyltransferase: fabD (LMH63_12070).
Step 3: From the substrate of step 1: Acetyl-CoA => Acetyl-[acyl-carrier protein]. Reaction R01624. No gene is listed for this step.
Step 4: Acetyl-[acyl-carrier protein] + Malonyl-[acyl-carrier protein] => Acetoacetyl-[acp]. Reaction R04355 (fabB, fabF), as in step 1 of reaction sequence 1.
Alternative to steps 3-4: Acetyl-CoA + Malonyl-[acyl-carrier protein] => Acetoacetyl-[acp]. Acetyl-CoA + Malonyl-[acyl-carrier protein] <=> Acetoacetyl-[acp] + CoA + CO2 (R10707, EC 2.3.1.180). Catalysed by 3-oxoacyl-[acyl-carrier-protein] synthase III: LMH63_00270, LMH63_12075.

## Further reactions
Hexadecanoic acid => Palmitoyl-CoA. ATP + Hexadecanoic acid + CoA <=> AMP + Palmitoyl-CoA + Diphosphate (R01280, EC 6.2.1.3). Catalysed by long-chain-fatty-acid---CoA ligase: LMH63_03110, LMH63_05930, LMH63_07435.
Hexadecanoyl-[acp] => 3-Oxostearoyl-[acp]. Hexadecanoyl-[acp] + Malonyl-[acyl-carrier protein] <=> 3-Oxostearoyl-[acp] + Acyl-carrier protein + CO2 (R07762, EC 2.3.1.179, 2.3.1.41). Catalysed by 3-oxoacyl-[acyl-carrier-protein] synthase I: fabB; 3-oxoacyl-[acyl-carrier-protein] synthase II: fabF.
3-Oxostearoyl-[acp] => (3R)-3-Hydroxyoctadecanoyl-[acyl-carrier protein]. 3-Oxostearoyl-[acp] + NADPH + H+ <=> (3R)-3-Hydroxyoctadecanoyl-[acyl-carrier protein] + NADP+ (R07763, EC 1.1.1.100). Catalysed by 3-oxoacyl-[acyl-carrier protein] reductase: LMH63_02580, fabG, LMH63_18320.
(3R)-3-Hydroxyoctadecanoyl-[acyl-carrier protein] => (2E)-Octadecenoyl-[acp]. (3R)-3-Hydroxyoctadecanoyl-[acyl-carrier protein] <=> (2E)-Octadecenoyl-[acp] + H2O (R07764, EC 2.3.1.-, 4.2.1.-). Catalysed by 3-hydroxyacyl-[acyl-carrier-protein] dehydratase: fabZ.
(2E)-Octadecenoyl-[acp] => Octadecanoyl-[acyl-carrier protein]. (2E)-Octadecenoyl-[acp] + NADH + H+ <=> Octadecanoyl-[acyl-carrier protein] + NAD+ (R07765, EC 1.3.1.9). Catalysed by enoyl-[acyl-carrier protein] reductase I: LMH63_13405, fabI.

The pathway described above: Fatty acid metabolism - Sediminicurvatus halobius
KEGG pathway shai01212
Class: Pathway map

## Modules complete in this genome
beta-Oxidation, acyl-CoA synthesis (M00086)
Fatty acid biosynthesis, initiation (M00082)
Fatty acid biosynthesis, elongation (M00083)
beta-Oxidation (M00087)
